blankName (QuantitativeBiology/ai-hackathon-humangem): Androgen metabolism
Organism: Homo sapiens
36 reactions and 23 genes.

1. MAR01945, EC 1.14.99.9
   H+ + NADPH + O2 + pregnenolone → 17alpha-hydroxypregnenolone + H2O + NADP+  (endoplasmic reticulum)
   Genes: CYP17A1

2. MAR01960, EC 1.14.99.-
   17alpha-hydroxypregnenolone + NADPH + O2 ⇌ acetate + dehydroepiandrosterone + H2O + NADP+  (endoplasmic reticulum)
   Genes: CYP17A1 or BCO2
   Evidence: PMID 7578007, 10049998, 7578007, 10049998

3. dehydroepiandrosterone:NAD+ oxidoreductase, EC 1.1.1.145
   dehydroepiandrosterone + NAD+ → 5-androstene-3,17-dione + H+ + NADH  (endoplasmic reticulum)
   Genes: HSD3B1 or HSD3B2

4. MAR01971, EC 5.3.3.1
   5-androstene-3,17-dione + H+ + NAD+ → 4-androstene-3,17-dione + NADH  (endoplasmic reticulum)
   Genes: HSD3B1 or HSD3B2
   Evidence: PMID 2243100, 9536209

5. testosterone:NADP+ 17-oxidoreductase, EC 1.1.1.62, 1.1.1.64
   4-androstene-3,17-dione + H+ + NADPH → NADP+ + testosterone  (endoplasmic reticulum)
   Genes: HSD17B6 or HSD17B2 or HSD17B1 or HSD17B3 or HSD17B7 or HSD17B12 or AKR1C3 or HSD17B11 or HSD17B8
   Evidence: PMID 10049998

6. dihydrotestosterone:NADP+ delta4-oxidoreductase, EC 1.3.1.22
   H+ + NADPH + testosterone → 5-alpha-dihydrotestosterone + NADP+  (endoplasmic reticulum)
   Genes: SRD5A3 or SRD5A1 or SRD5A2
   Evidence: PMID 2339109, 1944596, 9208814, 17986282, 9536209

7. MAR02024, EC 1.1.1.145
   5-alpha-dihydrotestosterone + NADH ⇌ androstenediol + H+ + NAD+  (endoplasmic reticulum)
   Genes: HSD3B1 or HSD3B2
   Evidence: PMID 11134149, 10487690

8. Steryl-Sulfatase, EC 3.1.6.2
   5-alpha-dihydrotestosterone + H+ + sulfate ⇌ H2O + 5alpha-dihydrotestosterone-sulfate  (endoplasmic reticulum)
   Genes: STS
   Evidence: PMID 11886493

9. 5alpha-androstane-3,17-dione:NADP+ delta4-oxidoreductase, EC 1.3.1.22
   4-androstene-3,17-dione + H+ + NADPH ⇌ 5alpha-androstane-3,17-dione + NADP+  (endoplasmic reticulum)
   Genes: SRD5A3 or SRD5A1 or SRD5A2

10. Androsterone:NAD+ oxidoreductase, EC 1.1.1.209, 1.1.1.213, 1.1.1.50
   5alpha-androstane-3,17-dione + H+ + NADH → androsterone + NAD+  (endoplasmic reticulum)
   Genes: AKR1C2 or AKR1C1 or AKR1C3 or AKR1C4

11. Steryl-Sulfatase, EC 3.1.6.2
   androsterone + H+ + sulfate ⇌ H2O + androsterone sulfate  (endoplasmic reticulum)
   Genes: STS
   Evidence: PMID 2969800

12. Androsterone:NADP+ oxidoreductase, EC 1.1.1.209, 1.1.1.213, 1.1.1.50
   5alpha-androstane-3,17-dione + H+ + NADPH → androsterone + NADP+  (endoplasmic reticulum)
   Genes: AKR1C2 or AKR1C1 or AKR1C3 or AKR1C4

13. MAR02020, EC 3.1.6.2
   androsterone sulfate + H2O ⇌ androsterone + H+ + sulfate  (cytosol)
   Genes: STS
   Evidence: PMID 2969800

14. MAR02025, EC 3.1.6.2
   5-alpha-dihydrotestosterone + H+ + sulfate ⇌ 5alpha-dihydrotestosterone-sulfate + H2O  (cytosol)
   Genes: STS
   Evidence: PMID 11886493

15. 3Beta-Hydroxy-Delta5-Steroid Dehydrogenase, EC 1.1.1.145
   H+ + NAD+ + androstenediol ⇌ NADH + 5-alpha-dihydrotestosterone  (mitochondria)
   Genes: HSD3B1 or HSD3B2
   Evidence: PMID 10487690, 11134149

16. Steryl-Sulfatase, EC 3.1.6.2
   H+ + sulfate + 5-alpha-dihydrotestosterone ⇌ H2O + 5alpha-dihydrotestosterone-sulfate  (lysosome)
   Genes: STS
   Evidence: PMID 11886493

17. Steryl-Sulfatase, EC 3.1.6.2
   H+ + sulfate + androsterone ⇌ H2O + androsterone sulfate  (lysosome)
   Genes: STS
   Evidence: PMID 2969800

18. MAR01944, EC 1.14.99.9
   H+ + NADPH + O2 + pregnenolone → 17alpha-hydroxypregnenolone + H2O + NADP+  (cytosol)
   Genes: CYP17A1
   Evidence: PMID 10406467

19. MAR01958, EC 4.1.2.30
   17alpha-hydroxypregnenolone + 2 H+ + 2 NADPH + O2 → acetaldehyde + dehydroepiandrosterone + 2 H2O + 2 NADP+  (cytosol)
   Genes: CYP17A1
   Evidence: PMID 10406467, 9536209

20. dehydroepiandrosterone:NAD+ oxidoreductase, EC 1.1.1.145
   dehydroepiandrosterone + NAD+ → 5-androstene-3,17-dione + H+ + NADH  (cytosol)
   Genes: HSD3B1 or HSD3B2

21. MAR01970, EC 5.3.3.1
   5-androstene-3,17-dione + H+ + NAD+ → 4-androstene-3,17-dione + NADH  (cytosol)
   Genes: HSD3B1 or HSD3B2
   Evidence: PMID 2243100, 9536209

22. testosterone:NADP+ 17-oxidoreductase, EC 1.1.1.62, 1.1.1.64
   4-androstene-3,17-dione + H+ + NADPH → NADP+ + testosterone  (cytosol)
   Genes: HSD17B6 or HSD17B2 or HSD17B1 or HSD17B3 or HSD17B7 or HSD17B12 or AKR1C3 or HSD17B11 or HSD17B8
   Evidence: PMID 2197970, 8547185, 8075637, 9536209, 10049998

23. dihydrotestosterone:NADP+ delta4-oxidoreductase, EC 1.3.1.22
   H+ + NADPH + testosterone → 5-alpha-dihydrotestosterone + NADP+  (cytosol)
   Genes: SRD5A3 or SRD5A1 or SRD5A2
   Evidence: PMID 2339109, 1944596, 9208814, 17986282, 9536209

24. 3beta-Hydroxysteroid:NADP+ oxidoreductase, EC 1.1.1.50
   5-alpha-dihydrotestosterone + H+ + NADPH ⇌ 5alpha-androstane-3alpha,17beta-diol + NADP+  (cytosol)
   Genes: AKR1C4
   Evidence: PMID 11134149, 10487690

25. MAR02022, EC 1.1.1.145
   5-alpha-dihydrotestosterone + NADH ⇌ androstenediol + H+ + NAD+  (cytosol)
   Genes: HSD3B1 or HSD3B2
   Evidence: PMID 11134149, 10487690

26. 5alpha-androstane-3,17-dione:NADP+ delta4-oxidoreductase, EC 1.3.1.3, 1.3.99.6
   4-androstene-3,17-dione + H+ + NADPH ⇌ 5alpha-androstane-3,17-dione + NADP+  (cytosol)
   Genes: AKR1D1

27. Androsterone:NAD+ oxidoreductase, EC 1.1.1.209, 1.1.1.213, 1.1.1.50
   5alpha-androstane-3,17-dione + H+ + NADH → androsterone + NAD+  (cytosol)
   Genes: AKR1C2 or AKR1C1 or AKR1C3 or AKR1C4

28. Androsterone:NADP+ oxidoreductase, EC 1.1.1.209, 1.1.1.213, 1.1.1.50
   5alpha-androstane-3,17-dione + H+ + NADPH → androsterone + NADP+  (cytosol)
   Genes: AKR1C2 or AKR1C1 or AKR1C3 or AKR1C4

29. 3'-phosphoadenylylsulfate:alcohol sulfotransferase, EC 2.8.2.4
   dehydroepiandrosterone + PAPS → dehydroepiandrosterone sulfate + H+ + PAP  (cytosol)
   Genes: SULT1E1
   Evidence: PMID 7589785, 10049998

30. MAR01959, EC 1.14.99.-
   17alpha-hydroxypregnenolone + NADPH + O2 → acetate + dehydroepiandrosterone + H2O + NADP+  (cytosol)
   Genes: CYP17A1 or BCO2
   Evidence: PMID 7578007, 10049998, 7578007, 10049998

31. MAR01962, EC 2.8.2.2
   17alpha-hydroxypregnenolone + PAPS → 17alpha-hydroxypregnenolone sulfate + H+ + PAP  (cytosol)
   Genes: SULT2B1
   Evidence: PMID 1606923, 10049998

32. MAR01963, EC 3.1.6.2
   17alpha-hydroxypregnenolone sulfate + H2O → 17alpha-hydroxypregnenolone + H+ + sulfate  (cytosol)
   Genes: STS
   Evidence: PMID 1606923, 10049998

33. 17alpha-Hydroxypregnenolone:NAD+ 3-oxidoreductase, EC 1.1.1.145
   17alpha-hydroxypregnenolone + NAD+ → H+ + NADH + pregn-5-ene-3,20-dione-17-ol  (cytosol)
   Genes: HSD3B1 or HSD3B2
   Evidence: PMID 2243100, 2770297, 1944309, 12832414

34. MAR01983, EC 5.3.3.1
   pregn-5-ene-3,20-dione-17-ol → 17alpha-hydroxyprogesterone  (cytosol)
   Genes: HSD3B1 or HSD3B2
   Evidence: PMID 2243100

35. 3'-phosphoadenylyl-sulfate:pregnenolone sulfotransferase, EC 2.8.2.2
   PAPS + pregnenolone → H+ + PAP + pregnenolone sulfate  (cytosol)
   Genes: SULT2B1

36. Pregnenolone-sulfate sulfohydrolase, EC 3.1.6.2
   H2O + pregnenolone sulfate → H+ + pregnenolone + sulfate  (cytosol)
   Genes: STS
   Evidence: PMID 10049998, 1606923